Nocardioides sp. T5 (Dengtongchu/Genome-metabolic-model): Redox Metabolism
Organism: Nocardioides sp. T5
11 reactions and 14 genes.
The model file names no subsystems; reactions are grouped by the subsystem or pathway that their identifiers have in BiGG, VMH, KEGG or MetaCyc, so a group may be only a fragment of its pathway.

- Bimane + Mycothiol (reduced) => Bimane conjugated mycothiol (mtb) + 2 H+ in the cytosol. BMNMSHS, no gene assigned.
- ATP + L-Cysteine + 1D-myo-inositol 2-deoxy-D-glucopyranoside => AMP + Cys-1D-myo-inositol 2-deoxy-D-glucopyranoside + 2 H+ + Diphosphate in the cytosol. Cys-1D-myo-inositol 2-deoxy-D-glucopyranoside synthase, encoded by XPB92427_1.
- 2 H+ [cytosol] + Menaquinol 8 [cytosol] + 0.5 O2 [cytosol] => H2O [cytosol] + 2 H+ [extracellular space] + Menaquinone 8 [cytosol]. CYTBD2, encoded by XPB96414_1 and XPB96415_1 and XPB96418_1 and XPB96419_1.
- Iron(II) mycobactin T <=> Fe2+ + Mycobactin T in the cytosol. FETRANS, no gene assigned.
- Hydrogen peroxide + Methanol => Formaldehyde + 2 H2O in the cytosol. Peroxidase (multiple substrates) (EC 1.11.1.21, 1.11.1.6, 1.11.1.7), encoded by XPB94011_1.
- Formaldehyde + H2O + NAD+ => Formate + 2 H+ + NADH in the cytosol. Aldehyde dehydrogenase  formaldehyde  NAD (EC 1.2.1.46), encoded by XPB94890_1 or XPB95219_1 or XPB95344_1 or XPB95484_1.
- ATP + CoA + Formate <=> AMP + Formyl-CoA(4-) + Diphosphate in the cytosol. FORMCOAL, no gene assigned.
- Formyl-CoA(4-) + H2O => CoA + Formate + H+ in the cytosol. Formyl coa hydrolase (EC 3.1.2.10), encoded by XPB96602_1.
- 6 Reduced ferredoxin + 8 H+ + Sulfite => 6 Oxidized ferredoxin + 3 H2O + Hydrogen sulfide in the cytosol. MNXR84814, encoded by XPB96467_1.
- Carboxymycobactin T (R=8 carbon, final carbon is carboxyl group) [cytosol] + Iron (Fe3+) [extracellular space] => Iron(III) chelated carboxymycobactin T (R=8 carbon, final carbon is carboxyl group) [cytosol]. CMCBTFL, encoded by XPB94169_1 and XPB96397_1.
- Iron(III) chelated carboxymycobactin T (R=8 carbon, final carbon is carboxyl group) => Carboxymycobactin T (R=8 carbon, final carbon is carboxyl group) + Iron (Fe3+) + H+ in the cytosol. CMCBTFU, encoded by XPB94169_1 and XPB96397_1.